Lactobacillus rhamnosus strain Lrh33 (Tjmoutinho/Lactobacillus): Pentose and glucuronate interconversions
Organism: Lacticaseibacillus rhamnosus
17 reactions and 18 genes.
The model file names no subsystems; reactions are grouped by the subsystem or pathway that their identifiers have in BiGG, VMH, KEGG or MetaCyc, so a group may be only a fragment of its pathway.

reaction | equation | compartment | EC | gene rule | PMID
rxn04082_c: L-ribulose-5-phosphate 4-epimerase | L-ribulose-5-phosphate ⇌ D-Xylulose5-phosphate | cytosol | 5.1.3.4 | 47715_._171_._peg_._2449 | -
rxn01199_c: ATP:D-xylulose 5-phosphotransferase | ATP + D-Lyxulose ⇌ ADP + H+ + D-Xylulose5-phosphate | cytosol | 2.7.1.17 | 47715_._171_._peg_._1653 | -
rxn01114_c: ATP:D-ribulose 5-phosphotransferase | ATP + D-Ribulose ⇌ ADP + H+ + D-Ribulose5-phosphate | cytosol | 2.7.1.16, 2.7.1.47 | 47715_._171_._peg_._784 | -
rxn01044_c: D-xylose aldose-ketose-isomerase | Xylose ⇌ D-Lyxulose | cytosol | 5.3.1.5 | 47715_._171_._peg_._102 or 47715_._171_._peg_._729 | -
rxn00213_c: UTP:alpha-D-glucose-1-phosphate uridylyltransferase | UTP + Glucose-1-phosphate ⇌ PPi + UDP-glucose | cytosol | 2.7.7.9 | 47715_._171_._peg_._3095 | -
rxn04930_c: ATP:3-dehydro-L-gulonate 6-phosphotransferase | ATP + 3-Dehydro-L-gulonate ⇌ ADP + H+ + 3-keto-L-gulonate-6-phosphate | cytosol | 2.7.1.53 | 47715_._171_._peg_._826 | -
rxn01457_c: D-Galacturonate aldose-ketose-isomerase | D-Galacturonate ⇌ D-Tagaturonate | cytosol | 5.3.1.12 | 47715_._171_._peg_._2416 | -
rxn01390_c: ATP:L-xylulose 1-phosphotransferase | ATP + L-Lyxulose ⇌ ADP + H+ + L-Xylulose 1-phosphate | cytosol | 2.7.1.5 | (47715_._171_._peg_._1953 or 47715_._171_._peg_._1958) or 47715_._171_._peg_._826 | -
rxn01308_c: L-xylulose 1-phosphate glycolaldehyde-lyase (glycerone-phosphate-forming) | L-Xylulose 1-phosphate ⇌ Glycerone-phosphate + Glycolaldehyde | cytosol | 4.1.2.19 | 47715_._171_._peg_._2066 | -
rxn02321_c: L-ribulose-5-phosphate 3-epimerase | L-ribulose-5-phosphate ⇌ L-Xylulose 5-phosphate | cytosol | 5.-.-.-, 5.1.3.1, 5.1.3.22 | 47715_._171_._peg_._1346 or 47715_._171_._peg_._385 | -
rxn01389_c: ATP:L-xylulose 5-phosphotransferase | ATP + L-Lyxulose ⇌ ADP + H+ + L-Xylulose 5-phosphate | cytosol | 2.7.1.53 | 47715_._171_._peg_._826 | -
rxn01775_c: D-Mannonate:NAD+ 5-oxidoreductase | NAD + D-Mannonate ⇌ NADH + H+ + D-Fructuronate | cytosol | 1.1.1.57 | 47715_._171_._peg_._2414 | -
rxn01080_c: D-glucuronate aldose-ketose-isomerase | Glucuronate ⇌ D-Fructuronate | cytosol | 5.3.1.12 | 47715_._171_._peg_._2416 | -
rxn01291_c: L-Arabitol:NADP+ 1-oxidoreductase | NADP + L-Lyxitol ⇌ NADPH + H+ + L-Arabinose | cytosol | 1.1.1.21 | 47715_._171_._peg_._2120 | -
rxn01292_c: L-Arabinose aldose-ketose-isomerase | L-Arabinose ⇌ L-Ribulose | cytosol | 5.3.1.4 | 47715_._171_._peg_._1091 | -
rxn03885_c: D-mannonate hydro-lyase | D-Mannonate → H2O + 2-keto-3-deoxygluconate | cytosol | 4.2.1.8 | 47715_._171_._peg_._2415 | -
rxn01124_c: 2-Dehydro-3-deoxy-D-gluconate:NAD+ 5-oxidoreductase | NAD + 2-keto-3-deoxygluconate ⇌ NADH + H+ + 2,5-Diketo-3-deoxy-D-gluconate | cytosol | 1.1.1.125, 1.1.1.127 | 47715_._171_._peg_._1933 or 47715_._171_._peg_._1933 | -